Exchange/demand reaction in an organism or community that the file does not name
Subsystem of panAcinetobacter_pittii (opencobra/cobratoolbox), a genome-scale metabolic model of an organism or community that the file does not name. It holds 187 reactions and 105 genes.

- ATP + Water -> ADP + proton + hydrogenphosphate in the cytosol. Demand for ATP, Cytosolic, no gene assigned.
- -> DNA replication in the cytosol. DNA replication, encoded by g.3519.peg.2217 and g.3519.peg.1768 and g.3519.peg.2196 and g.3519.peg.2413 and g.3519.peg.187 and g.3519.peg.2289 and g.3519.peg.2086 and (g.3519.peg.1981 or g.3519.peg.1841) and unknown genes and g.3519.peg.1704 and g.3519.peg.3342 and unknown gene and g.3519.peg.3578 and (g.3519.peg.850 or g.3519.peg.2931) and g.3519.peg.3118 and unknown gene and g.3519.peg.1908 and g.3519.peg.1087 and g.3519.peg.3048 and unknown gene and g.3519.peg.3360.
- -> Protein biosynthesis in the cytosol. Protein biosynthesis, encoded by g.3519.peg.2015 and g.3519.peg.1117 and g.3519.peg.1333 and g.3519.peg.1965 and g.3519.peg.2453 and g.3519.peg.1137 and g.3519.peg.1048 and g.3519.peg.2361 and g.3519.peg.1163 and g.3519.peg.2377 and g.3519.peg.1770 and g.3519.peg.1790 and g.3519.peg.3415 and g.3519.peg.710 and g.3519.peg.1139 and g.3519.peg.1831 and g.3519.peg.354 and g.3519.peg.1029 and g.3519.peg.1223 and g.3519.peg.2273 and g.3519.peg.3194 and g.3519.peg.636 and g.3519.peg.2657 and g.3519.peg.1080 and g.3519.peg.1074 and g.3519.peg.1739 and unknown gene and g.3519.peg.2537 and g.3519.peg.510 and g.3519.peg.1030 and g.3519.peg.2622 and g.3519.peg.2863 and g.3519.peg.2630 and g.3519.peg.1356 and g.3519.peg.1312 and g.3519.peg.2924 and g.3519.peg.1602 and g.3519.peg.1573 and g.3519.peg.1100 and g.3519.peg.1229 and g.3519.peg.1465 and g.3519.peg.2462 and unknown gene and g.3519.peg.3404 and g.3519.peg.1789 and g.3519.peg.1967 and g.3519.peg.1939 and (g.3519.peg.957 or g.3519.peg.2331) and g.3519.peg.685 and g.3519.peg.2075 and g.3519.peg.1004 and g.3519.peg.1315 and g.3519.peg.1205 and g.3519.peg.1242 and g.3519.peg.1948 and g.3519.peg.1473 and g.3519.peg.2997 and g.3519.peg.1476 and g.3519.peg.1657 and g.3519.peg.1644 and g.3519.peg.2807 and g.3519.peg.1609 and g.3519.peg.1650 and g.3519.peg.1658 and g.3519.peg.1203 and g.3519.peg.604 and g.3519.peg.2301 and g.3519.peg.3429 and g.3519.peg.2371 and g.3519.peg.1931 and g.3519.peg.1995 and g.3519.peg.1367 and g.3519.peg.2709 and g.3519.peg.1830 and g.3519.peg.1858 and g.3519.peg.1185 and g.3519.peg.490.
- -> RNA transcription in the cytosol. RNA transcription, encoded by g.3519.peg.1435 and unknown gene and g.3519.peg.2875 and g.3519.peg.1076 and g.3519.peg.1711 and g.3519.peg.1988 and unknown gene and g.3519.peg.807 and unknown gene and g.3519.peg.2115 and g.3519.peg.1318 and (g.3519.peg.2480 or g.3519.peg.2902) and unknown gene.
Boundary reactions, cytosol, leaves the system: 4-Hydroxy-benzyl alcohol; 5-deoxyribose; 5-Methylthio-D-ribose; glycolaldehyde; 5-Deoxyadenosine; L-homocysteine.
Boundary reactions, cytosol, both ways: 4,5-dihydroxy-2,3-pentanedione; Produced biomass.
Boundary reactions, extracellular space, both ways: 1,2-Diacyl-sn-glycerol (dioctadecanoyl, n-C18:0); meso-2,6-Diaminoheptanedioate; 2-Demethylmenaquinone 8; 2-Hydroxyphenylacetate; 2-Oxobutanoate; L-dopa; 3-methyl-2-oxopentanoate; 4-Aminobenzoate; (4-hydroxyphenyl)acetaldehyde; 4-hydroxyphenylacetate; 5-hydroxy-L-tryptophan; Malonate; L-cysteate(1-); L-kynurenine; Acetate; Acetoacetate; Acetaldehyde; N-acetyl-D-glucosamine; Adenosine; Adenosylcobalamin; D-alanine; L-alanine; L-alanyl-L-aspartate; L-alanyl-L-glutamine; L-alanyl-L-glutamate; L-alanylglycine; L-alanyl-L-histidine; L-alanyl-L-leucine; L-alanyl-L-threonine; Allantoin; Arbutin; L-arginine; L-asparagine; L-aspartate; (R)-3-hydroxybutyrate; Butyrate; butanesulfonate; calcium(2+); Cob(I)alamin; Cob(II)alamin; Cadmium; L-cysteinylglycine; Choline; chorismate; Citrate; Chloride; Carbon dioxide; Co2+; cytosine; Cu2+; Cyanate; L-cysteine; Cytidine; 2-deoxyadenosine; Dopamine; Ethanolamine; ethanesulfonate; Ethanol; Fe2+; Fe3+; Ferrichrome; Formate; D-Fructose; Fumarate; D-Galactarate; D-Galactonate; galactitol; D-Glucosamine; glycolaldehyde; D-glucose; D-glucarate(2-); L-glutamine; L-glutamate; Glycine; Glycyl-L-asparagine; Glycyl-L-aspartate; glycine betaine; Glycerol; glycolate; Gly-Cys; Glycyl-L-glutamine; Glycyl-L-glutamate; Glycylleucine; Glycyl-L-methionine; Glycylphenylalanine; Glycylproline; Glycyl-L-tyrosine; Reduced glutathione; Guanine; proton; Water; Hydrogen sulfide; Hexadecanoate (n-C16:0); hexanesulfonate; Hg2+; L-histidine; Histamine; Hypoxanthine; L-isoleucine; indole-3-acetate; Inosine; Isethionic acid; potassium; D-lactate; L-lactate; L-leucine; L-lysine; L-malate; Maltose; Maltohexaose; maltotriose; D-Mannose; D-Methionine; L-methionine; L-methionyl-L-alanine; L-methionine-R-sulfoxide; L-Methionine Sulfoxide; magnesium; Mn2+; D-Mannitol; 3-(n-Morpholino)Propanesulfonic Acid; Menaquinone 8; methanesulfonate; Sodium; Nicotinate; Nicotinamide; Ammonium; NMN; Nitrite; Nitrate; O2; octadecanoate (n-C18:0); octadecenoate (n-C18:1); Ornithine; phenylacetate; Lead; L-phenylalanine; Protoheme; keto-phenylpyruvate; hydrogenphosphate; Propionate; Diphosphate; L-proline; Putrescine; Pyridoxamine; Pyridoxal; Pyridoxine; Ubiquinone-8; Salicin; D-glucitol.
Boundary reactions, extracellular space, both ways: D-serine; L-serine; Siroheme; sulfate; Spermidine; Serotonin; Succinate; Sucrose; sulfoacetate; Taurine; Thiamin; L-threonine; Thymidine; Trehalose; L-tryptophan; Tryptamine; thiosulfate(2-); tetradecanoate (n-C14:0); Tyramine; L-tyrosine; uracil; Uridine; L-valine; Xanthine; Zinc.